One subsystem of EColiGenomeScale (ECGS) (klamt-lab/CommModelPy), a genome-scale metabolic model of an organism or community that the file does not name: 25 reactions.
The model file names no subsystems; reactions are grouped by the subsystem or pathway that their identifiers have in BiGG, VMH, KEGG or MetaCyc, so a group may be only a fragment of its pathway.

reaction | equation | compartment | EC | gene rule | PMID
Phosphoribosylaminoimidazole carboxylase (mutase rxn) | 5-amino-1-(5-phospho-D-ribosyl)imidazole-4-carboxylate <=> 5-phosphoribosyl-5-carboxyaminoimidazole | cytosol | 5.4.99.18 | - | -
Aspartate carbamoyltransferase | L-Aspartate + Carbamoylphosphate => N-Carbamoyl-L-aspartate + H+ + Phosphate | cytosol | 2.1.3.2 | - | -
Dihydroorotase | (S)-Dihydroorotate + H2O <=> N-Carbamoyl-L-aspartate + H+ | cytosol | 3.5.2.3 | - | -
CTP synthase (glutamine) | ATP + L-Glutamine + H2O + UTP => ADP + CTP + L-Glutamate + 2 H+ + Phosphate | cytosol | 6.3.4.2 | - | -
Dihydoorotic acid dehydrogenase (quinone8) | (S)-Dihydroorotate + Ubiquinone-8 => Orotate + Ubiquinol-8 | cytosol | - | - | -
Orotate phosphoribosyltransferase | Orotidine5#-phosphate + Diphosphate <=> Orotate + 5-Phospho-alpha-D-ribose1-diphosphate | cytosol | 2.4.2.10 | - | -
Glutamine phosphoribosyldiphosphate amidotransferase | L-Glutamine + H2O + 5-Phospho-alpha-D-ribose1-diphosphate => L-Glutamate + Diphosphate + 5-Phospho-beta-D-ribosylamine | cytosol | 2.4.2.14 | - | -
Phosphoribosylglycinamide synthase | ATP + Glycine + 5-Phospho-beta-D-ribosylamine <=> ADP + N1-(5-Phospho-D-ribosyl)glycinamide + H+ + Phosphate | cytosol | 6.3.4.13 | - | -
Phosphoribosylglycinamide formyltransferase | 10-Formyltetrahydrofolate + N1-(5-Phospho-D-ribosyl)glycinamide <=> N2-Formyl-N1-(5-phospho-D-ribosyl)glycinamide + H+ + 5,6,7,8-Tetrahydrofolate | cytosol | 2.1.2.2 | - | -
Phosphoribosylformylglycinamidine synthase | ATP + N2-Formyl-N1-(5-phospho-D-ribosyl)glycinamide + L-Glutamine + H2O => ADP + 2-(Formamido)-N1-(5-phospho-D-ribosyl)acetamidine + L-Glutamate + H+ + Phosphate | cytosol | 6.3.5.3 | - | -
Phosphoribosylaminoimidazole synthase | ATP + 2-(Formamido)-N1-(5-phospho-D-ribosyl)acetamidine => ADP + 5-amino-1-(5-phospho-D-ribosyl)imidazole + 2 H+ + Phosphate | cytosol | 6.3.3.1 | - | -
Phosphoribosylaminoimidazole carboxylase | 5-amino-1-(5-phospho-D-ribosyl)imidazole + ATP + Bicarbonate => 5-phosphoribosyl-5-carboxyaminoimidazole + ADP + H+ + Phosphate | cytosol | 6.3.4.18 | - | -
Phosphoribosylaminoimidazolecarboxamide formyltransferase | 10-Formyltetrahydrofolate + 5-Amino-1-(5-Phospho-D-ribosyl)imidazole-4-carboxamide <=> 5-Formamido-1-(5-phospho-D-ribosyl)imidazole-4-carboxamide + 5,6,7,8-Tetrahydrofolate | cytosol | 2.1.2.3 | - | -
IMP cyclohydrolase | H2O + IMP <=> 5-Formamido-1-(5-phospho-D-ribosyl)imidazole-4-carboxamide | cytosol | 2.1.2.3, 3.5.4.10 | - | -
GAR transformylase-T | ATP + Formate + N1-(5-Phospho-D-ribosyl)glycinamide => ADP + N2-Formyl-N1-(5-phospho-D-ribosyl)glycinamide + H+ + Phosphate | cytosol | 2.1.2, 2.1.2.- | - | -
Dihydroorotic acid (menaquinone-8) | (S)-Dihydroorotate + Menaquinone8 => Menaquinol8 + Orotate | cytosol | - | - | -
Orotidine-5'-phosphate decarboxylase | H+ + Orotidine5#-phosphate => CO2 + UMP | cytosol | 4.1.1.23 | - | -
Phosphoribosylaminoimidazolesuccinocarboxamide synthase | 5-amino-1-(5-phospho-D-ribosyl)imidazole-4-carboxylate + L-Aspartate + ATP => (S)-2-[5-Amino-1-(5-phospho-D-ribosyl)imidazole-4-carboxamido]succinate + ADP + H+ + Phosphate | cytosol | 6.3.2.6 | - | -
Adenylosuccinate lyase | (S)-2-[5-Amino-1-(5-phospho-D-ribosyl)imidazole-4-carboxamido]succinate <=> 5-Amino-1-(5-Phospho-D-ribosyl)imidazole-4-carboxamide + Fumarate | cytosol | 4.3.2.2 | - | -
Adenylsuccinate lyase | N6-(1,2-Dicarboxyethyl)-AMP <=> AMP + Fumarate | cytosol | 4.3.2.2 | - | -
Fumarate dependent DHORD | (S)-Dihydroorotate + Fumarate => Orotate + Succinate | cytosol | 1.3.98.1 | - | -
Adenylosuccinate synthase | L-Aspartate + GTP + IMP => N6-(1,2-Dicarboxyethyl)-AMP + GDP + 2 H+ + Phosphate | cytosol | 6.3.4.4 | - | -
GMP reductase | GMP + 2 H+ + Nicotinamideadeninedinucleotidephosphate-reduced => IMP + Nicotinamideadeninedinucleotidephosphate + Ammonium | cytosol | 1.7.1.7 | - | -
IMP dehydrogenase | H2O + IMP + Nicotinamideadeninedinucleotide => H+ + Nicotinamideadeninedinucleotide-reduced + Xanthosine5#-phosphate | cytosol | 1.1.1.205 | - | -
GMP synthase | ATP + L-Glutamine + H2O + Xanthosine5#-phosphate => AMP + L-Glutamate + GMP + 2 H+ + Diphosphate | cytosol | 6.3.5.2 | - | -

Subsystem: Purine and Pyrimidine Biosynthesis